Nucleotide salvage pathway in Salmonella enterica subsp enterica serovar Newport str Levine 1
Subsystem of AGORA2 Salmonella enterica subsp enterica serovar Newport str Levine 1, a genome-scale metabolic model of Salmonella enterica subsp enterica serovar Newport str Levine 1, version 2.01. It holds 4 reactions and 6 genes.

reaction | equation | compartment | EC | gene rule | PMID
ADPT: Adenine Phosphoribosyltransferase | Adenine + 5-Phospho-alpha-D-ribose 1-diphosphate → AMP + Diphosphate | cytosol | 2.4.2.7, 2.4.2.8 | WP_000127350.1 or SEENLE01_RS18030 | -
GUAPRT: Guanine Phosphoribosyltransferase | Guanine + 5-Phospho-alpha-D-ribose 1-diphosphate → GMP + Diphosphate | cytosol | 2.4.2.22, 2.4.2.7, 2.4.2.8 | SEENLE01_RS19715 or SEENLE01_RS18885 | -
HXPRT: Hypoxanthine Phosphoribosyltransferase (Hypoxanthine) | Hypoxanthine + 5-Phospho-alpha-D-ribose 1-diphosphate → IMP + Diphosphate | cytosol | 2.4.2.8 | SEENLE01_RS19715 | -
UPPRT: uracil phosphoribosyltransferase | 5-Phospho-alpha-D-ribose 1-diphosphate + uracil → Diphosphate + UMP | cytosol | 2.4.2.9 | (WP_000706208.1 or SEENLE01_RS06760) and unknown gene | -